Alanine and Aspartate Metabolism in an organism or community that the file does not name
Subsystem of ModelinRefCondition_mlthf_c (bgoli/cbmpy-dev), a genome-scale metabolic model of an organism or community that the file does not name. It holds 6 reactions.
The model file names no subsystems; reactions are grouped by the subsystem or pathway that their identifiers have in BiGG, VMH, KEGG or MetaCyc, so a group may be only a fragment of its pathway.

reaction | equation | compartment | EC | gene rule | PMID
ALAR: alanine racemase | L-Alanine <-> D-Alanine | cytosol | 5.1.1.1 | - | -
ASADi: aspartate-semialdehyde dehydrogenase, irreversible | H+ + NADPH + 4-Phospho-L-aspartate -> NADP+ + Phosphate + L-Aspartate 4-semialdehyde | cytosol | - | - | -
ASNN: L-asparaginase | H2O + L-Asparagine -> L-Aspartate + Ammonium | cytosol | 3.5.1.1, 3.5.1.38, 3.5.5.4 | - | -
ASPTA: aspartate transaminase | 2-Oxoglutarate + L-Aspartate <-> L-Glutamate + Oxaloacetate | cytosol | 2.6.1.1 | - | -
ASPO1: L-aspartate oxidase | L-Aspartate + H2O + O2 -> Ammonium + Oxaloacetate + Hydrogen peroxide | cytosol | 1.4.3.16, 1.4.3.2 | - | -
ASNS1: asparagine synthase (glutamine-hydrolysing) | ATP + H2O + L-Glutamine + L-Aspartate -> H+ + Diphosphate + L-Glutamate + AMP + L-Asparagine | cytosol | 6.3.5.4 | - | -